One subsystem of Lactobacillus rhamnosus strain L156.4 (Tjmoutinho/Lactobacillus), a genome-scale metabolic model of Lacticaseibacillus rhamnosus: 4 reactions and 3 genes.
The model file names no subsystems; reactions are grouped by the subsystem or pathway that their identifiers have in BiGG, VMH, KEGG or MetaCyc, so a group may be only a fragment of its pathway.

- Palmitoyl-CoA + Retinol ⇌ CoA + Retinol palmitate in the cytosol. Palmitoyl-CoA:retinol O-acyltransferase (EC 2.3.1.76), encoded by 47715_._248_._peg_._661.
- Retinol + Acyl-CoA ⇌ CoA + H+ + Retinyl ester in the cytosol. Acyl-CoA:retinol O-acyltransferase (EC 2.3.1.76), encoded by 47715_._248_._peg_._661.
- NAD + Retinol ⇌ NADH + H+ + Retinal in the cytosol. Retinol:NAD+ oxidoreductase (EC 1.1.1.1, 1.1.1.105), encoded by 47715_._248_._peg_._2709 or 47715_._248_._peg_._447.
- Palmitoyl-CoA + 11-cis-Retinol ⇌ CoA + 11-cis-Retinyl palmitate in the cytosol. Palmitoyl-CoA:retinol O-acyltransferase (EC 2.3.1.76), encoded by 47715_._248_._peg_._661.

Subsystem: Retinol metabolism